One subsystem of P3_C10 (Mvgnu/glyclact), a genome-scale metabolic model of an organism or community that the file does not name: 4 reactions.
The model file names no subsystems; reactions are grouped by the subsystem or pathway that their identifiers have in BiGG, VMH, KEGG or MetaCyc, so a group may be only a fragment of its pathway.

1. Fatty acid  CoA ligase  pentanoate
   ATP + CoA + Pentanoate -> AMP + Diphosphate + Pentanoyl-CoA  (cytosol)

2. Fatty acid oxidation (tetradecanoate)
   ATP + 7 CoA + 6 FAD + 6 H2O + 6 NAD+ + Tetradecanoate (n-C14:0) -> 7 Acetyl-CoA + AMP + 6 FADH2 + 6 H+ + 6 NADH + Diphosphate  (cytosol)

3. FAO11
   ATP + 8 CoA + 6 FAD + 7 H2O + Hexadecenoate (n-C16:1) + 7 NAD+ -> 8 Acetyl-CoA + AMP + 6 FADH2 + 7 H+ + 7 NADH + Diphosphate  (cytosol)

4. PLCD
   H2O + Phosphatidyl 1D myo inositol -> 1,2-Diacyl-sn-glycerol (dihexadecanoyl, n-C16:0) + H+ + 1D-myo-Inositol 1-phosphate  (cytosol)

Subsystem: Fatty Acid Metabolism